A KEGG organism pathway
Organism: Orcinus orca (killer whale) (Eukaryotes > Animals > Mammals > Artiodactyla) (part 1 of 2)
Projected from a reference pathway through KEGG orthologs, so not all of it need apply to this organism.

[Reaction sequence 1]
Step 1: Acetyl-[acyl-carrier protein] + Malonyl-[acyl-carrier protein] => Acetoacetyl-[acp]. Acetyl-[acyl-carrier protein] + Malonyl-[acyl-carrier protein] <=> Acetoacetyl-[acp] + CO2 + Acyl-carrier protein (R04355, EC 2.3.1.179, 2.3.1.85). Catalysed by fatty acid synthase, animal type: FASN (101279575); 3-oxoacyl-[acyl-carrier-protein] synthase II: OXSM (101269388).
Step 2: Acetoacetyl-[acp] => (3R)-3-Hydroxybutanoyl-[acyl-carrier protein]. (3R)-3-Hydroxybutanoyl-[acyl-carrier protein] + NADP+ <=> Acetoacetyl-[acp] + NADPH + H+ (R04533, EC 2.3.1.85, 1.1.1.-). Catalysed by fatty acid synthase, animal type: FASN; carbonyl reductase 4 / 3-oxoacyl-[acyl-carrier protein] reductase beta subunit: CBR4 (101276282).
Step 3: (3R)-3-Hydroxybutanoyl-[acyl-carrier protein] => But-2-enoyl-[acyl-carrier protein]. (3R)-3-Hydroxybutanoyl-[acyl-carrier protein] <=> But-2-enoyl-[acyl-carrier protein] + H2O (R04428, EC 2.3.1.85, 4.2.1.-). Catalysed by fatty acid synthase, animal type: FASN; 3-hydroxyacyl-thioester dehydratase, animal type: HTD2 (125960234).
Step 4: But-2-enoyl-[acyl-carrier protein] => Butyryl-[acp]. Butyryl-[acp] + NADP+ <=> But-2-enoyl-[acyl-carrier protein] + NADPH + H+ (R04430, EC 2.3.1.85, 1.3.1.-). Catalysed by fatty acid synthase, animal type: FASN; mitochondrial enoyl-[acyl-carrier protein] reductase / trans-2-enoyl-CoA reductase: MECR (101281145).
Step 5: Butyryl-[acp] + Malonyl-[acyl-carrier protein] => 3-Oxohexanoyl-[acp]. Butyryl-[acp] + Malonyl-[acyl-carrier protein] <=> 3-Oxohexanoyl-[acp] + CO2 + Acyl-carrier protein (R04952, EC 2.3.1.179, 2.3.1.85). Catalysed by fatty acid synthase, animal type: FASN; 3-oxoacyl-[acyl-carrier-protein] synthase II: OXSM.
Step 6: 3-Oxohexanoyl-[acp] => (3R)-3-Hydroxyhexanoyl-[acyl-carrier protein]. (3R)-3-Hydroxyhexanoyl-[acyl-carrier protein] + NADP+ <=> 3-Oxohexanoyl-[acp] + NADPH + H+ (R04953, EC 2.3.1.85, 1.1.1.-). Catalysed by fatty acid synthase, animal type: FASN; carbonyl reductase 4 / 3-oxoacyl-[acyl-carrier protein] reductase beta subunit: CBR4.
Step 7: (3R)-3-Hydroxyhexanoyl-[acyl-carrier protein] => trans-Hex-2-enoyl-[acp]. (3R)-3-Hydroxyhexanoyl-[acyl-carrier protein] <=> trans-Hex-2-enoyl-[acp] + H2O (R04954, EC 2.3.1.85, 4.2.1.-). Catalysed by fatty acid synthase, animal type: FASN; 3-hydroxyacyl-thioester dehydratase, animal type: HTD2.
Step 8: trans-Hex-2-enoyl-[acp] => Hexanoyl-[acp]. Hexanoyl-[acp] + NADP+ <=> trans-Hex-2-enoyl-[acp] + NADPH + H+ (R04956, EC 2.3.1.85, 1.3.1.-). Catalysed by fatty acid synthase, animal type: FASN; mitochondrial enoyl-[acyl-carrier protein] reductase / trans-2-enoyl-CoA reductase: MECR.
Step 9: Hexanoyl-[acp] + Malonyl-[acyl-carrier protein] => 3-Oxooctanoyl-[acp]. Hexanoyl-[acp] + Malonyl-[acyl-carrier protein] <=> 3-Oxooctanoyl-[acp] + CO2 + Acyl-carrier protein (R04957, EC 2.3.1.179, 2.3.1.85). Catalysed by fatty acid synthase, animal type: FASN; 3-oxoacyl-[acyl-carrier-protein] synthase II: OXSM.
Step 10: 3-Oxooctanoyl-[acp] => (3R)-3-Hydroxyoctanoyl-[acyl-carrier protein]. (3R)-3-Hydroxyoctanoyl-[acyl-carrier protein] + NADP+ <=> 3-Oxooctanoyl-[acp] + NADPH + H+ (R04536, EC 2.3.1.85, 1.1.1.-). Catalysed by fatty acid synthase, animal type: FASN; carbonyl reductase 4 / 3-oxoacyl-[acyl-carrier protein] reductase beta subunit: CBR4.
Step 11: (3R)-3-Hydroxyoctanoyl-[acyl-carrier protein] => trans-Oct-2-enoyl-[acp]. (3R)-3-Hydroxyoctanoyl-[acyl-carrier protein] <=> trans-Oct-2-enoyl-[acp] + H2O (R04537, EC 2.3.1.85, 4.2.1.-). Catalysed by fatty acid synthase, animal type: FASN; 3-hydroxyacyl-thioester dehydratase, animal type: HTD2.
Step 12: trans-Oct-2-enoyl-[acp] => Octanoyl-[acp]. Octanoyl-[acp] + NADP+ <=> trans-Oct-2-enoyl-[acp] + NADPH + H+ (R04959, EC 2.3.1.85, 1.3.1.-). Catalysed by fatty acid synthase, animal type: FASN; mitochondrial enoyl-[acyl-carrier protein] reductase / trans-2-enoyl-CoA reductase: MECR.
Step 13: Octanoyl-[acp] + Malonyl-[acyl-carrier protein] => 3-Oxodecanoyl-[acp]. Octanoyl-[acp] + Malonyl-[acyl-carrier protein] <=> 3-Oxodecanoyl-[acp] + CO2 + Acyl-carrier protein (R04960, EC 2.3.1.179, 2.3.1.85). Catalysed by fatty acid synthase, animal type: FASN; 3-oxoacyl-[acyl-carrier-protein] synthase II: OXSM.
Step 14: 3-Oxodecanoyl-[acp] => (3R)-3-Hydroxydecanoyl-[acyl-carrier protein]. (3R)-3-Hydroxydecanoyl-[acyl-carrier protein] + NADP+ <=> 3-Oxodecanoyl-[acp] + NADPH (R04534, EC 2.3.1.85, 1.1.1.-). Catalysed by fatty acid synthase, animal type: FASN; carbonyl reductase 4 / 3-oxoacyl-[acyl-carrier protein] reductase beta subunit: CBR4.
Step 15: (3R)-3-Hydroxydecanoyl-[acyl-carrier protein] => trans-Dec-2-enoyl-[acp]. (3R)-3-Hydroxydecanoyl-[acyl-carrier protein] <=> trans-Dec-2-enoyl-[acp] + H2O (R04535, EC 2.3.1.85, 4.2.1.-). Catalysed by fatty acid synthase, animal type: FASN; 3-hydroxyacyl-thioester dehydratase, animal type: HTD2.
Step 16: trans-Dec-2-enoyl-[acp] => Decanoyl-[acp]. Decanoyl-[acp] + NADP+ <=> trans-Dec-2-enoyl-[acp] + NADPH + H+ (R04962, EC 2.3.1.85, 1.3.1.-). Catalysed by fatty acid synthase, animal type: FASN; mitochondrial enoyl-[acyl-carrier protein] reductase / trans-2-enoyl-CoA reductase: MECR.
Step 17: Decanoyl-[acp] + Malonyl-[acyl-carrier protein] => 3-Oxododecanoyl-[acp]. Decanoyl-[acp] + Malonyl-[acyl-carrier protein] <=> 3-Oxododecanoyl-[acp] + CO2 + Acyl-carrier protein (R04963, EC 2.3.1.179, 2.3.1.85). Catalysed by fatty acid synthase, animal type: FASN; 3-oxoacyl-[acyl-carrier-protein] synthase II: OXSM.
Step 18: 3-Oxododecanoyl-[acp] => (3R)-3-Hydroxydodecanoyl-[acyl-carrier protein]. (3R)-3-Hydroxydodecanoyl-[acyl-carrier protein] + NADP+ <=> 3-Oxododecanoyl-[acp] + NADPH + H+ (R04964, EC 2.3.1.85, 1.1.1.-). Catalysed by fatty acid synthase, animal type: FASN; carbonyl reductase 4 / 3-oxoacyl-[acyl-carrier protein] reductase beta subunit: CBR4.
Step 19: (3R)-3-Hydroxydodecanoyl-[acyl-carrier protein] => trans-Dodec-2-enoyl-[acp]. (3R)-3-Hydroxydodecanoyl-[acyl-carrier protein] <=> trans-Dodec-2-enoyl-[acp] + H2O (R04965, EC 2.3.1.85, 4.2.1.-). Catalysed by fatty acid synthase, animal type: FASN; 3-hydroxyacyl-thioester dehydratase, animal type: HTD2.
Step 20: trans-Dodec-2-enoyl-[acp] => Dodecanoyl-[acyl-carrier protein]. Dodecanoyl-[acyl-carrier protein] + NADP+ <=> trans-Dodec-2-enoyl-[acp] + NADPH + H+ (R04725, EC 2.3.1.85, 1.3.1.-). Catalysed by fatty acid synthase, animal type: FASN; mitochondrial enoyl-[acyl-carrier protein] reductase / trans-2-enoyl-CoA reductase: MECR.
Step 21: Dodecanoyl-[acyl-carrier protein] + Malonyl-[acyl-carrier protein] => 3-Oxotetradecanoyl-[acp]. Dodecanoyl-[acyl-carrier protein] + Malonyl-[acyl-carrier protein] <=> 3-Oxotetradecanoyl-[acp] + CO2 + Acyl-carrier protein (R04726, EC 2.3.1.179, 2.3.1.85). Catalysed by fatty acid synthase, animal type: FASN; 3-oxoacyl-[acyl-carrier-protein] synthase II: OXSM.
Step 22: 3-Oxotetradecanoyl-[acp] => (3R)-3-Hydroxytetradecanoyl-[acyl-carrier protein]. (3R)-3-Hydroxytetradecanoyl-[acyl-carrier protein] + NADP+ <=> 3-Oxotetradecanoyl-[acp] + NADPH + H+ (R04566, EC 2.3.1.85, 1.1.1.-). Catalysed by fatty acid synthase, animal type: FASN; carbonyl reductase 4 / 3-oxoacyl-[acyl-carrier protein] reductase beta subunit: CBR4.
Step 23: (3R)-3-Hydroxytetradecanoyl-[acyl-carrier protein] => trans-Tetradec-2-enoyl-[acp]. (3R)-3-Hydroxytetradecanoyl-[acyl-carrier protein] <=> trans-Tetradec-2-enoyl-[acp] + H2O (R04568, EC 2.3.1.85, 4.2.1.-). Catalysed by fatty acid synthase, animal type: FASN; 3-hydroxyacyl-thioester dehydratase, animal type: HTD2.
Step 24: trans-Tetradec-2-enoyl-[acp] => Tetradecanoyl-[acp]. Tetradecanoyl-[acp] + NADP+ <=> trans-Tetradec-2-enoyl-[acp] + NADPH + H+ (R04967, EC 2.3.1.85, 1.3.1.-). Catalysed by fatty acid synthase, animal type: FASN; mitochondrial enoyl-[acyl-carrier protein] reductase / trans-2-enoyl-CoA reductase: MECR.
Step 25: Tetradecanoyl-[acp] + Malonyl-[acyl-carrier protein] => 3-Oxohexadecanoyl-[acp]. Tetradecanoyl-[acp] + Malonyl-[acyl-carrier protein] <=> 3-Oxohexadecanoyl-[acp] + CO2 + Acyl-carrier protein (R04968, EC 2.3.1.179, 2.3.1.85). Catalysed by fatty acid synthase, animal type: FASN; 3-oxoacyl-[acyl-carrier-protein] synthase II: OXSM.
Step 26: 3-Oxohexadecanoyl-[acp] => (3R)-3-Hydroxypalmitoyl-[acyl-carrier protein]. (3R)-3-Hydroxypalmitoyl-[acyl-carrier protein] + NADP+ <=> 3-Oxohexadecanoyl-[acp] + NADPH + H+ (R04543, EC 2.3.1.85, 1.1.1.-). Catalysed by fatty acid synthase, animal type: FASN; carbonyl reductase 4 / 3-oxoacyl-[acyl-carrier protein] reductase beta subunit: CBR4.
Step 27: (3R)-3-Hydroxypalmitoyl-[acyl-carrier protein] => trans-Hexadec-2-enoyl-[acp]. (3R)-3-Hydroxypalmitoyl-[acyl-carrier protein] <=> trans-Hexadec-2-enoyl-[acp] + H2O (R04544, EC 2.3.1.85, 4.2.1.-). Catalysed by fatty acid synthase, animal type: FASN; 3-hydroxyacyl-thioester dehydratase, animal type: HTD2.
Step 28: trans-Hexadec-2-enoyl-[acp] => Hexadecanoyl-[acp]. Hexadecanoyl-[acp] + NADP+ <=> trans-Hexadec-2-enoyl-[acp] + NADPH + H+ (R04970, EC 2.3.1.85, 1.3.1.-). Catalysed by fatty acid synthase, animal type: FASN; mitochondrial enoyl-[acyl-carrier protein] reductase / trans-2-enoyl-CoA reductase: MECR.

[Reaction sequence 2]
Step 1: Palmitoyl-CoA => trans-Hexadec-2-enoyl-CoA. Palmitoyl-CoA + FAD <=> trans-Hexadec-2-enoyl-CoA + FADH2 (R01279, EC 1.3.3.6, 1.3.8.7, 1.3.8.8, 1.3.8.9). Catalysed by acyl-CoA oxidase: ACOX1 (101275698), ACOX3 (101287447); acyl-CoA dehydrogenase: ACADM (101285730); long-chain-acyl-CoA dehydrogenase: ACADL (101280788); very long chain acyl-CoA dehydrogenase: ACADVL (101275668).
Step 2: trans-Hexadec-2-enoyl-CoA <=> (S)-3-Hydroxyhexadecanoyl-CoA. (S)-3-Hydroxyhexadecanoyl-CoA <=> trans-Hexadec-2-enoyl-CoA + H2O (R04738, EC 4.2.1.17). Catalysed by enoyl-CoA hydratase: ECHS1 (101276913); enoyl-CoA hydratase / 3-hydroxyacyl-CoA dehydrogenase / 3,2-trans-enoyl-CoA isomerase: EHHADH (101277611); enoyl-CoA hydratase / long-chain 3-hydroxyacyl-CoA dehydrogenase: HADHA (101286957).
Step 3: (S)-3-Hydroxyhexadecanoyl-CoA <=> 3-Oxopalmitoyl-CoA. (S)-3-Hydroxyhexadecanoyl-CoA + NAD+ <=> 3-Oxopalmitoyl-CoA + NADH + H+ (R04737, EC 1.1.1.211, 1.1.1.35). Catalysed by 3-hydroxyacyl-CoA dehydrogenase: HADH (101288394); enoyl-CoA hydratase / 3-hydroxyacyl-CoA dehydrogenase / 3,2-trans-enoyl-CoA isomerase: EHHADH; enoyl-CoA hydratase / long-chain 3-hydroxyacyl-CoA dehydrogenase: HADHA.
Step 4: 3-Oxopalmitoyl-CoA <=> Tetradecanoyl-CoA + Acetyl-CoA. Tetradecanoyl-CoA + Acetyl-CoA <=> CoA + 3-Oxopalmitoyl-CoA (R03991, EC 2.3.1.16). Catalysed by acetyl-CoA acyltransferase 2: ACAA2 (101280546); acetyl-CoA acyltransferase: HADHB (101287376); acetyl-CoA acyltransferase 1: ACAA1 (101278829).
Step 5: Tetradecanoyl-CoA => trans-Tetradec-2-enoyl-CoA. Tetradecanoyl-CoA + FAD <=> trans-Tetradec-2-enoyl-CoA + FADH2 (R03990, EC 1.3.3.6, 1.3.8.7, 1.3.8.8, 1.3.8.9). Catalysed by acyl-CoA oxidase: ACOX1, ACOX3; acyl-CoA dehydrogenase: ACADM; long-chain-acyl-CoA dehydrogenase: ACADL; very long chain acyl-CoA dehydrogenase: ACADVL.
Step 6: trans-Tetradec-2-enoyl-CoA <=> (S)-3-Hydroxytetradecanoyl-CoA. (S)-3-Hydroxytetradecanoyl-CoA <=> trans-Tetradec-2-enoyl-CoA + H2O (R04740, EC 4.2.1.17). Catalysed by enoyl-CoA hydratase: ECHS1; enoyl-CoA hydratase / 3-hydroxyacyl-CoA dehydrogenase / 3,2-trans-enoyl-CoA isomerase: EHHADH; enoyl-CoA hydratase / long-chain 3-hydroxyacyl-CoA dehydrogenase: HADHA.
Step 7: (S)-3-Hydroxytetradecanoyl-CoA <=> 3-Oxotetradecanoyl-CoA. (S)-3-Hydroxytetradecanoyl-CoA + NAD+ <=> 3-Oxotetradecanoyl-CoA + NADH (R04739, EC 1.1.1.211, 1.1.1.35). Catalysed by 3-hydroxyacyl-CoA dehydrogenase: HADH; enoyl-CoA hydratase / 3-hydroxyacyl-CoA dehydrogenase / 3,2-trans-enoyl-CoA isomerase: EHHADH; enoyl-CoA hydratase / long-chain 3-hydroxyacyl-CoA dehydrogenase: HADHA.
Step 8: 3-Oxotetradecanoyl-CoA <=> Lauroyl-CoA + Acetyl-CoA. Lauroyl-CoA + Acetyl-CoA <=> CoA + 3-Oxotetradecanoyl-CoA (R03858, EC 2.3.1.16). Catalysed by acetyl-CoA acyltransferase 2: ACAA2; acetyl-CoA acyltransferase: HADHB; acetyl-CoA acyltransferase 1: ACAA1.
Step 9: Lauroyl-CoA => 2-trans-Dodecenoyl-CoA. Lauroyl-CoA + FAD <=> 2-trans-Dodecenoyl-CoA + FADH2 (R03857, EC 1.3.3.6, 1.3.8.7, 1.3.8.8). Catalysed by acyl-CoA oxidase: ACOX1, ACOX3; acyl-CoA dehydrogenase: ACADM; long-chain-acyl-CoA dehydrogenase: ACADL.
Step 10: 2-trans-Dodecenoyl-CoA <=> (S)-3-Hydroxydodecanoyl-CoA. (S)-3-Hydroxydodecanoyl-CoA <=> 2-trans-Dodecenoyl-CoA + H2O (R04170, EC 4.2.1.17). Catalysed by enoyl-CoA hydratase: ECHS1; enoyl-CoA hydratase / 3-hydroxyacyl-CoA dehydrogenase / 3,2-trans-enoyl-CoA isomerase: EHHADH; enoyl-CoA hydratase / long-chain 3-hydroxyacyl-CoA dehydrogenase: HADHA.
Step 11: (S)-3-Hydroxydodecanoyl-CoA <=> 3-Oxododecanoyl-CoA. (S)-3-Hydroxydodecanoyl-CoA + NAD+ <=> 3-Oxododecanoyl-CoA + NADH + H+ (R04741, EC 1.1.1.211, 1.1.1.35). Catalysed by 3-hydroxyacyl-CoA dehydrogenase: HADH; enoyl-CoA hydratase / 3-hydroxyacyl-CoA dehydrogenase / 3,2-trans-enoyl-CoA isomerase: EHHADH; enoyl-CoA hydratase / long-chain 3-hydroxyacyl-CoA dehydrogenase: HADHA.
Step 12: 3-Oxododecanoyl-CoA <=> Decanoyl-CoA + Acetyl-CoA. Decanoyl-CoA + Acetyl-CoA <=> CoA + 3-Oxododecanoyl-CoA (R04742, EC 2.3.1.16). Catalysed by acetyl-CoA acyltransferase 2: ACAA2; acetyl-CoA acyltransferase: HADHB; acetyl-CoA acyltransferase 1: ACAA1.
Step 13: Decanoyl-CoA => trans-Dec-2-enoyl-CoA. Decanoyl-CoA + FAD <=> trans-Dec-2-enoyl-CoA + FADH2 (R04754, EC 1.3.3.6, 1.3.8.7, 1.3.8.8). Catalysed by acyl-CoA oxidase: ACOX1, ACOX3; acyl-CoA dehydrogenase: ACADM; long-chain-acyl-CoA dehydrogenase: ACADL.
Step 14: trans-Dec-2-enoyl-CoA <=> (S)-Hydroxydecanoyl-CoA. (S)-Hydroxydecanoyl-CoA <=> trans-Dec-2-enoyl-CoA + H2O (R04744, EC 4.2.1.17). Catalysed by enoyl-CoA hydratase: ECHS1; enoyl-CoA hydratase / 3-hydroxyacyl-CoA dehydrogenase / 3,2-trans-enoyl-CoA isomerase: EHHADH; enoyl-CoA hydratase / long-chain 3-hydroxyacyl-CoA dehydrogenase: HADHA.
Step 15: (S)-Hydroxydecanoyl-CoA <=> 3-Oxodecanoyl-CoA. (S)-Hydroxydecanoyl-CoA + NAD+ <=> 3-Oxodecanoyl-CoA + NADH + H+ (R04743, EC 1.1.1.211, 1.1.1.35). Catalysed by 3-hydroxyacyl-CoA dehydrogenase: HADH; enoyl-CoA hydratase / 3-hydroxyacyl-CoA dehydrogenase / 3,2-trans-enoyl-CoA isomerase: EHHADH; enoyl-CoA hydratase / long-chain 3-hydroxyacyl-CoA dehydrogenase: HADHA.
Step 16: 3-Oxodecanoyl-CoA <=> Octanoyl-CoA + Acetyl-CoA. Octanoyl-CoA + Acetyl-CoA <=> CoA + 3-Oxodecanoyl-CoA (R03778, EC 2.3.1.16). Catalysed by acetyl-CoA acyltransferase 2: ACAA2; acetyl-CoA acyltransferase: HADHB; acetyl-CoA acyltransferase 1: ACAA1.
Step 17: Octanoyl-CoA => trans-Oct-2-enoyl-CoA. Octanoyl-CoA + FAD <=> trans-Oct-2-enoyl-CoA + FADH2 (R03777, EC 1.3.3.6, 1.3.8.7, 1.3.8.8). Catalysed by acyl-CoA oxidase: ACOX1, ACOX3; acyl-CoA dehydrogenase: ACADM; long-chain-acyl-CoA dehydrogenase: ACADL.
Step 18: trans-Oct-2-enoyl-CoA <=> (S)-3-Hydroxyoctanoyl-CoA. (S)-3-Hydroxyoctanoyl-CoA <=> trans-Oct-2-enoyl-CoA + H2O (R04746, EC 4.2.1.17). Catalysed by enoyl-CoA hydratase: ECHS1; enoyl-CoA hydratase / 3-hydroxyacyl-CoA dehydrogenase / 3,2-trans-enoyl-CoA isomerase: EHHADH; enoyl-CoA hydratase / long-chain 3-hydroxyacyl-CoA dehydrogenase: HADHA.
Step 19: (S)-3-Hydroxyoctanoyl-CoA <=> 3-Oxooctanoyl-CoA. (S)-3-Hydroxyoctanoyl-CoA + NAD+ <=> 3-Oxooctanoyl-CoA + NADH + H+ (R04745, EC 1.1.1.211, 1.1.1.35). Catalysed by 3-hydroxyacyl-CoA dehydrogenase: HADH; enoyl-CoA hydratase / 3-hydroxyacyl-CoA dehydrogenase / 3,2-trans-enoyl-CoA isomerase: EHHADH; enoyl-CoA hydratase / long-chain 3-hydroxyacyl-CoA dehydrogenase: HADHA.
Step 20: 3-Oxooctanoyl-CoA <=> Hexanoyl-CoA + Acetyl-CoA. Hexanoyl-CoA + Acetyl-CoA <=> CoA + 3-Oxooctanoyl-CoA (R04747, EC 2.3.1.16). Catalysed by acetyl-CoA acyltransferase 2: ACAA2; acetyl-CoA acyltransferase: HADHB; acetyl-CoA acyltransferase 1: ACAA1.
Step 21: Hexanoyl-CoA => trans-Hex-2-enoyl-CoA. Hexanoyl-CoA + FAD <=> trans-Hex-2-enoyl-CoA + FADH2 (R04751, EC 1.3.3.6, 1.3.8.1, 1.3.8.5, 1.3.8.7, 1.3.8.8). Catalysed by acyl-CoA oxidase: ACOX1, ACOX3; butyryl-CoA dehydrogenase: ACADS (101278842); acyl-CoA dehydrogenase: ACADM; long-chain-acyl-CoA dehydrogenase: ACADL; short-chain 2-methylacyl-CoA dehydrogenase: 101281709, ACADSB (101289781).
Step 22: trans-Hex-2-enoyl-CoA <=> (S)-Hydroxyhexanoyl-CoA. (S)-Hydroxyhexanoyl-CoA <=> trans-Hex-2-enoyl-CoA + H2O (R04749, EC 4.2.1.17). Catalysed by enoyl-CoA hydratase: ECHS1; enoyl-CoA hydratase / 3-hydroxyacyl-CoA dehydrogenase / 3,2-trans-enoyl-CoA isomerase: EHHADH; enoyl-CoA hydratase / long-chain 3-hydroxyacyl-CoA dehydrogenase: HADHA.
Step 23: (S)-Hydroxyhexanoyl-CoA <=> 3-Oxohexanoyl-CoA. (S)-Hydroxyhexanoyl-CoA + NAD+ <=> 3-Oxohexanoyl-CoA + NADH + H+ (R04748, EC 1.1.1.211, 1.1.1.35). Catalysed by 3-hydroxyacyl-CoA dehydrogenase: HADH; enoyl-CoA hydratase / 3-hydroxyacyl-CoA dehydrogenase / 3,2-trans-enoyl-CoA isomerase: EHHADH; enoyl-CoA hydratase / long-chain 3-hydroxyacyl-CoA dehydrogenase: HADHA.
Step 24: 3-Oxohexanoyl-CoA <=> Butanoyl-CoA + Acetyl-CoA. Acetyl-CoA + Butanoyl-CoA <=> CoA + 3-Oxohexanoyl-CoA (R01177, EC 2.3.1.16, 2.3.1.9). Catalysed by acetyl-CoA C-acetyltransferase: ACAT1 (101272300), ACAT2 (101280006); acetyl-CoA acyltransferase 2: ACAA2; acetyl-CoA acyltransferase: HADHB; acetyl-CoA acyltransferase 1: ACAA1.

This pathway is Fatty acid metabolism - Orcinus orca (killer whale).
KEGG pathway oor01212
Class: Pathway map
